Cardiolipin Biosynthesis CL(10:0/14:0/i-17:0/18:0) (SMP0177728)

Organism: Homo sapiens
Category: Metabolic

Summary
Cardiolipin (CL) is an important component of the inner mitochondrial membrane where it constitutes about 20% of the total lipid composition. It is essential for the optimal function of numerous enzymes that are involved in mitochondrial energy metabolism (Wikipedia). Cardiolipin biosynthesis occurs mainly in the mitochondria, but there also exists an alternative synthesis route for CDP-diacylglycerol that takes place in the endoplasmic reticulum. This second route may supplement this pathway. All membrane-localized enzymes are coloured dark green in the image. First, dihydroxyacetone phosphate (or glycerone phosphate) from glycolysis is used by the cytosolic enzyme glycerol-3-phosphate dehydrogenase [NAD(+)] to synthesize sn-glycerol 3-phosphate. Second, the mitochondrial outer membrane enzyme glycerol-3-phosphate acyltransferase esterifies an acyl-group to the sn-1 position of sn-glycerol 3-phosphate to form 1-acyl-sn-glycerol 3-phosphate (lysophosphatidic acid or LPA). Third, the enzyme 1-acyl-sn-glycerol-3-phosphate acyltransferase converts LPA into phosphatidic acid (PA or 1,2-diacyl-sn-glycerol 3-phosphate) by esterifying an acyl-group to the sn-2 position of the glycerol backbone. PA is then transferred to the inner mitochondrial membrane to continue cardiolipin synthesis. Fourth, magnesium-dependent phosphatidate cytidylyltransferase catalyzes the conversion of PA into CDP-diacylglycerol. Fifth, CDP-diacylglycerol--glycerol-3-phosphate 3-phosphatidyltransferase synthesizes phosphatidylglycerophosphate (PGP). Sixth, phosphatidylglycerophosphatase and protein-tyrosine phosphatase dephosphorylates PGP to form phosphatidylglycerol (PG). Last, cardiolipin synthase catalyzes the synthesis of cardiolipin by transferring a phosphatidyl group from a second CDP-diacylglycerol to PG. It requires a divalent metal cation cofactor.

References
PMID 16678169, PMID 21173190, PMID 22409430, PMID 16460752, PMID 24549054, PMID 7772607, PMID 14702039, PMID 17974005